One subsystem of AGORA 1.03 Propionibacterium jensenii DSM 20535, a genome-scale metabolic model of Propionibacterium jensenii DSM 20535: 14 reactions and 15 genes.

reaction | equation | compartment | EC | gene rule | PMID
ATP phosphoribosyltransferase | ATP + 5-Phospho-alpha-D-ribose 1-diphosphate => Diphosphate + 1-(5-Phosphoribosyl)-ATP | cytosol | 2.4.2.17 | g.207245.CDS.2557 | -
phosphoribosyl-ATP pyrophosphatase | H2O + 1-(5-Phosphoribosyl)-ATP => H+ + Diphosphate + 1-(5-Phosphoribosyl)-AMP | cytosol | 3.6.1.31 | g.207245.CDS.2439 and g.207245.CDS.1967 | -
phosphoribosyl-AMP cyclohydrolase | H2O + 1-(5-Phosphoribosyl)-AMP => 1-(5-Phosphoribosyl)-5-[(5-phosphoribosylamino)methylideneamino]imidazole-4-carboxamide | cytosol | 3.5.4.19 | g.207245.CDS.1967 and g.207245.CDS.2439 | -
1-(5-phosphoribosyl)-5-[(5-phosphoribosylamino)methylideneamino)imidazole-4-carboxamide isomerase | 1-(5-Phosphoribosyl)-5-[(5-phosphoribosylamino)methylideneamino]imidazole-4-carboxamide <=> 5-[(5-phospho-1-deoxyribulos-1-ylamino)methylideneamino]-1-(5-phosphoribosyl)imidazole-4-carboxamide | cytosol | 5.3.1.16 | g.207245.CDS.943 | -
Imidazole-glycerol-3-phosphate synthase | L-glutamine + 5-[(5-phospho-1-deoxyribulos-1-ylamino)methylideneamino]-1-(5-phosphoribosyl)imidazole-4-carboxamide => 5-Amino-1-(5-Phospho-D-ribosyl)imidazole-4-carboxamide + D-erythro-1-(Imidazol-4-yl)glycerol 3-phosphate + L-glutamate(1-) + H+ | cytosol | 2.4.2.-, 4.1.3.-, 4.3.2. | g.207245.CDS.2731 and g.207245.CDS.1386 | -
imidazoleglycerol-phosphate dehydratase | D-erythro-1-(Imidazol-4-yl)glycerol 3-phosphate => H2O + 3-(Imidazol-4-yl)-2-oxopropyl phosphate | cytosol | 4.2.1.19 | g.207245.CDS.1694 | -
Histidinol-phosphate aminotransferase (EC 2.6.1.9) | 2-Oxoglutarate + L-Histidinol phosphate <=> L-glutamate(1-) + 3-(Imidazol-4-yl)-2-oxopropyl phosphate | cytosol | 2.6.1.9 | g.207245.CDS.1823 and g.207245.CDS.300 | -
formimidoylglutamase | N-Formimidoyl-L-glutamate + H2O + H+ => Formamide + L-glutamate(1-) | cytosol | 3.5.3.8 | g.207245.CDS.1697 | -
histidinol-phosphatase | H2O + L-Histidinol phosphate => L-Histidinol + phosphate | cytosol | 3.1.3.15 | g.207245.CDS.1356 | -
histidinol dehydrogenase | H2O + L-Histidinol + 2 NAD+ => 3 H+ + L-histidine + 2 NADH | cytosol | 1.1.1.23 | g.207245.CDS.1970 | -
L-histidinol:NAD+ oxidoreductase | L-Histidinol + NAD+ <=> H+ + L-Histidinal + NADH | cytosol | - | g.207245.CDS.1970 or g.207245.CDS.1970 | -
L-histidinal:NAD+ oxidoreductase | H2O + L-Histidinal + NAD+ => 2 H+ + L-histidine + NADH | cytosol | - | g.207245.CDS.1970 or g.207245.CDS.1970 | -
iad[c] amidohydrolase | H2O + Indole-3-acetamide => indole-3-acetate + Ammonium | cytosol | - | g.207245.CDS.1244 | -
Urocanase | H2O + Urocanate => 4-Imidazolone-5-propanoate | cytosol | 4.2.1.49 | g.207245.CDS.1304 or g.207245.CDS.1433 | -

Genes: g.207245.CDS.2557, g.207245.CDS.1697, g.207245.CDS.1970, g.207245.CDS.1356, g.207245.CDS.1823, g.207245.CDS.300, g.207245.CDS.2731, g.207245.CDS.1386, g.207245.CDS.1694, g.207245.CDS.1244, g.207245.CDS.1967, g.207245.CDS.2439, g.207245.CDS.943, g.207245.CDS.1304, g.207245.CDS.1433

Subsystem: Histidine metabolism